Alanine, aspartate and glutamate metabolism - Flavobacterium psychrophilum FPG101
KEGG pathway fpy00250
Organism: Flavobacterium psychrophilum FPG101 (Prokaryotes > Bacteria > Bacteroidota > Flavobacterium)
The steps and any description are KEGG's general ones. This genome's genes are matched to them by orthology.
Class: Metabolism > Amino acid metabolism

Reactions:
  L-Glutamate <=> Ammonia + 2-Oxoglutarate. L-Glutamate + NADP+ + H2O <=> 2-Oxoglutarate + Ammonia + NADPH + H+ (R00248, EC 1.4.1.4). Catalysed by glutamate dehydrogenase (NADP+): FPG101_01520.
  L-Glutamate => L-Glutamine. ATP + L-Glutamate + Ammonia <=> ADP + Orthophosphate + L-Glutamine (R00253, EC 6.3.1.2). Catalysed by glutamine synthetase: FPG101_08895.
  L-Glutamine => Ammonia + L-Glutamate. L-Glutamine + H2O <=> L-Glutamate + Ammonia (R00256, EC 6.3.5.5). Catalysed by carbamoyl-phosphate synthase large subunit: FPG101_03905; carbamoyl-phosphate synthase small subunit: FPG101_11140.
  L-Glutamine => Carbamoyl phosphate. 2 ATP + L-Glutamine + HCO3- + H2O <=> 2 ADP + Orthophosphate + L-Glutamate + Carbamoyl phosphate (R00575, EC 6.3.5.5). Catalysed by carbamoyl-phosphate synthase large subunit: FPG101_03905; carbamoyl-phosphate synthase small subunit: FPG101_11140.
  L-Glutamine => D-Glucosamine 6-phosphate. L-Glutamine + D-Fructose 6-phosphate <=> L-Glutamate + D-Glucosamine 6-phosphate (R00768, EC 2.6.1.16). Catalysed by glutamine---fructose-6-phosphate transaminase (isomerizing): FPG101_00665.
  L-Glutamine => 5-Phosphoribosylamine. 5-Phosphoribosylamine + Diphosphate + L-Glutamate <=> L-Glutamine + 5-Phospho-alpha-D-ribose 1-diphosphate + H2O (R01072, EC 2.4.2.14). Catalysed by amidophosphoribosyltransferase: FPG101_01130.
  (S)-1-Pyrroline-5-carboxylate <=> L-Glutamate. (S)-1-Pyrroline-5-carboxylate + NAD+ + 2 H2O <=> L-Glutamate + NADH + H+ (R00707, EC 1.2.1.88). Catalysed by 1-pyrroline-5-carboxylate dehydrogenase: FPG101_02265.
  (S)-1-Pyrroline-5-carboxylate <=> L-Glutamate. (S)-1-Pyrroline-5-carboxylate + NADP+ + 2 H2O <=> L-Glutamate + NADPH + H+ (R00708, EC 1.2.1.88). Catalysed by 1-pyrroline-5-carboxylate dehydrogenase: FPG101_02265.
  Pyruvate => L-Alanine. L-Alanine + NAD+ + H2O <=> Pyruvate + Ammonia + NADH + H+ (R00396, EC 1.4.1.1). Catalysed by alanine dehydrogenase: FPG101_07250.
  L-Aspartate <=> Oxaloacetate. L-Aspartate + 2-Oxoglutarate <=> Oxaloacetate + L-Glutamate (R00355, EC 2.6.1.1). Catalysed by aspartate aminotransferase: FPG101_02250, FPG101_05450.
  L-Asparagine => L-Aspartate. L-Asparagine + H2O <=> L-Aspartate + Ammonia (R00485, EC 3.5.1.1). Catalysed by L-asparaginase: FPG101_12090; L-asparaginase / beta-aspartyl-peptidase: FPG101_10110.
  L-Aspartate <=> L-Asparagine. ATP + L-Aspartate + L-Glutamine + H2O <=> AMP + Diphosphate + L-Asparagine + L-Glutamate (R00578, EC 6.3.5.4). Catalysed by asparagine synthase (glutamine-hydrolysing): FPG101_03860, FPG101_08995.
  L-Aspartate => N6-(1,2-Dicarboxyethyl)-AMP. GTP + IMP + L-Aspartate <=> GDP + Orthophosphate + N6-(1,2-Dicarboxyethyl)-AMP (R01135, EC 6.3.4.4). Catalysed by adenylosuccinate synthase: FPG101_04350.
  N6-(1,2-Dicarboxyethyl)-AMP => Fumarate. N6-(1,2-Dicarboxyethyl)-AMP <=> Fumarate + AMP (R01083, EC 4.3.2.2). Catalysed by adenylosuccinate lyase: FPG101_04890.
  L-Aspartate => N-Carbamoyl-L-aspartate. Carbamoyl phosphate + L-Aspartate <=> Orthophosphate + N-Carbamoyl-L-aspartate (R01397, EC 2.1.3.2). Catalysed by aspartate carbamoyltransferase catalytic subunit: FPG101_04935.
